Metabolic pathways - Thermotoga maritima Tma100 (part 3 of 5)
KEGG pathway tmq01100
Organism: Thermotoga maritima Tma100 (Prokaryotes > Bacteria > Thermotogota > Thermotoga)
Genes are placed on KEGG's reference pathway by orthology. The organism may not use every step.

## Shikimate pathway, phosphoenolpyruvate + erythrose-4P => chorismate (module M00022, partly present)
Step 6: Shikimate 3-phosphate <=> 5-O-(1-Carboxyvinyl)-3-phosphoshikimate. Phosphoenolpyruvate + Shikimate 3-phosphate <=> Orthophosphate + 5-O-(1-Carboxyvinyl)-3-phosphoshikimate (R03460, EC 2.5.1.19). Catalysed by 3-phosphoshikimate 1-carboxyvinyltransferase: THMB_0353.
Step 7: 5-O-(1-Carboxyvinyl)-3-phosphoshikimate <=> Chorismate. 5-O-(1-Carboxyvinyl)-3-phosphoshikimate <=> Chorismate + Orthophosphate (R01714, EC 4.2.3.5). Catalysed by chorismate synthase: THMB_0355.

## Pimeloyl-ACP biosynthesis, BioC-BioH pathway, malonyl-ACP => pimeloyl-ACP (module M00572, partly present)
Step 1: Malonyl-[acyl-carrier protein] <=> Malonyl-[acp] methyl ester. Reaction R09543. No gene is listed for this step.
Step 2: Malonyl-[acp] methyl ester <=> 3-Ketoglutaryl-[acp] methyl ester. Malonyl-[acp] methyl ester + Malonyl-[acyl-carrier protein] <=> 3-Ketoglutaryl-[acp] methyl ester + CO2 + Acyl-carrier protein (R10115, EC 2.3.1.179). Catalysed by 3-oxoacyl-[acyl-carrier-protein] synthase II: THMB_0821.
Step 3: 3-Ketoglutaryl-[acp] methyl ester <=> 3-Hydroxyglutaryl-[acp] methyl ester. 3-Ketoglutaryl-[acp] methyl ester + NADPH + H+ <=> 3-Hydroxyglutaryl-[acp] methyl ester + NADP+ (R10116, EC 1.1.1.100). Catalysed by 3-oxoacyl-[acyl-carrier protein] reductase: THMB_1194, THMB_1766.
Step 4: 3-Hydroxyglutaryl-[acp] methyl ester <=> Enoylglutaryl-[acp] methyl ester. 3-Hydroxyglutaryl-[acp] methyl ester <=> Enoylglutaryl-[acp] methyl ester + H2O (R10117, EC 4.2.1.59). Catalysed by 3-hydroxyacyl-[acyl-carrier-protein] dehydratase: THMB_0820.
Step 5: Enoylglutaryl-[acp] methyl ester <=> Glutaryl-[acp] methyl ester. Reaction R10118. No gene is listed for this step.
Step 6: Glutaryl-[acp] methyl ester <=> 3-Ketopimeloyl-[acp] methyl ester. Glutaryl-[acp] methyl ester + Malonyl-[acyl-carrier protein] <=> 3-Ketopimeloyl-[acp] methyl ester + CO2 + Acyl-carrier protein (R10119, EC 2.3.1.179). Catalysed by 3-oxoacyl-[acyl-carrier-protein] synthase II: THMB_0821.
Step 7: 3-Ketopimeloyl-[acp] methyl ester <=> 3-Hydroxypimeloyl-[acp] methyl ester. 3-Ketopimeloyl-[acp] methyl ester + NADPH + H+ <=> 3-Hydroxypimeloyl-[acp] methyl ester + NADP+ (R10120, EC 1.1.1.100). Catalysed by 3-oxoacyl-[acyl-carrier protein] reductase: THMB_1194, THMB_1766.
Step 8: 3-Hydroxypimeloyl-[acp] methyl ester <=> Enoylpimeloyl-[acp] methyl ester. 3-Hydroxypimeloyl-[acp] methyl ester <=> Enoylpimeloyl-[acp] methyl ester + H2O (R10121, EC 4.2.1.59). Catalysed by 3-hydroxyacyl-[acyl-carrier-protein] dehydratase: THMB_0820.
Step 9: Enoylpimeloyl-[acp] methyl ester <=> Pimeloyl-[acyl-carrier protein] methyl ester. Reaction R10122. No gene is listed for this step.
Step 10: Pimeloyl-[acyl-carrier protein] methyl ester <=> Pimeloyl-[acyl-carrier protein]. Reaction R09725. No gene is listed for this step.

## PreQ1 biosynthesis, GTP => 7-Aminomethyl-7-deazaguanine (module M00988, partly present)
Step 1: GTP <=> Formamidopyrimidine nucleoside triphosphate. Reaction R00428 (THMB_0035), as in step 1 of module M00126.
Step 2: Formamidopyrimidine nucleoside triphosphate <=> 2,5-Diaminopyrimidine nucleoside triphosphate. Reaction R05046 (THMB_0035), as in step 2 of module M00126.
Step 3: 2,5-Diaminopyrimidine nucleoside triphosphate <=> 2,5-Diamino-6-(5'-triphosphoryl-3',4'-trihydroxy-2'-oxopentyl)-amino-4-oxopyrimidine. Reaction R05048 (THMB_0035), as in step 3 of module M00126.
Step 4: 2,5-Diamino-6-(5'-triphosphoryl-3',4'-trihydroxy-2'-oxopentyl)-amino-4-oxopyrimidine <=> 7,8-Dihydroneopterin 3'-triphosphate. Reaction R04639 (THMB_0035), as in step 4 of module M00126.
Step 5: 7,8-Dihydroneopterin 3'-triphosphate <=> 6-Carboxy-5,6,7,8-tetrahydropterin. 7,8-Dihydroneopterin 3'-triphosphate + H2O <=> 6-Carboxy-5,6,7,8-tetrahydropterin + Acetaldehyde + Triphosphate (R09959, EC 4.1.2.50). Catalysed by 6-pyruvoyltetrahydropterin/6-carboxytetrahydropterin synthase: THMB_0034.
Step 6: 6-Carboxy-5,6,7,8-tetrahydropterin <=> 7-Carboxy-7-carbaguanine. Reaction R10002. No gene is listed for this step.
Step 7: 7-Carboxy-7-carbaguanine <=> 7-Cyano-7-carbaguanine. Reaction R09978. No gene is listed for this step.
Step 8: 7-Cyano-7-carbaguanine <=> 7-Aminomethyl-7-carbaguanine. 7-Aminomethyl-7-carbaguanine + 2 NADP+ <=> 7-Cyano-7-carbaguanine + 2 NADPH + 2 H+ (R07605, EC 1.7.1.13). Catalysed by 7-cyano-7-deazaguanine reductase: THMB_0810.

## Thiamine biosynthesis, prokaryotes, AIR (+ DXP/tyrosine) => TMP/TPP (module M00127, partly present)
Step 1: Sulfur-carrier protein <=> Adenylyl-[sulfur-carrier protein]. Reaction R07459. No gene is listed for this step.
Step 2: Adenylyl-[sulfur-carrier protein] <=> Thiocarboxy-[sulfur-carrier protein]. [Enzyme]-S-sulfanylcysteine + Adenylyl-[sulfur-carrier protein] + Reduced acceptor <=> AMP + Thiocarboxy-[sulfur-carrier protein] + [Enzyme]-cysteine + Acceptor (R07461, EC 2.8.1.4). Catalysed by tRNA uracil 4-sulfurtransferase: THMB_1736.
Step 3: New starting compound: L-Tyrosine <=> Iminoglycine. L-Tyrosine + S-Adenosyl-L-methionine + Reduced acceptor <=> Iminoglycine + 4-Cresol + 5'-Deoxyadenosine + L-Methionine + Acceptor (R10246, EC 4.1.99.19). Catalysed by 2-iminoacetate synthase: thiH (THMB_1292).
Step 4: 1-Deoxy-D-xylulose 5-phosphate + Iminoglycine + Thiocarboxy-[sulfur-carrier protein] <=> 2-[(2R,5Z)-2-Carboxy-4-methylthiazol-5(2H)-ylidene]ethyl phosphate. Reaction R10247. No gene is listed for this step.
Step 5: 2-[(2R,5Z)-2-Carboxy-4-methylthiazol-5(2H)-ylidene]ethyl phosphate <=> 2-(2-Carboxy-4-methylthiazol-5-yl)ethyl phosphate. Reaction R09977. No gene is listed for this step.
Step 6: New starting compound: Aminoimidazole ribotide <=> 4-Amino-2-methyl-5-(phosphooxymethyl)pyrimidine. Aminoimidazole ribotide + S-Adenosyl-L-methionine <=> 4-Amino-2-methyl-5-(phosphooxymethyl)pyrimidine + 5'-Deoxyadenosine + L-Methionine + Formate + CO (R03472, EC 4.1.99.17). Catalysed by phosphomethylpyrimidine synthase: THMB_0807.
Step 7: 4-Amino-2-methyl-5-(phosphooxymethyl)pyrimidine <=> 4-Amino-5-hydroxymethyl-2-methylpyrimidine diphosphate. ATP + 4-Amino-2-methyl-5-(phosphooxymethyl)pyrimidine <=> ADP + 4-Amino-5-hydroxymethyl-2-methylpyrimidine diphosphate (R04509, EC 2.7.4.7). Catalysed by hydroxymethylpyrimidine kinase / phosphomethylpyrimidine kinase / thiamine-phosphate diphosphorylase: THMB_0809.
Step 8: 4-Amino-5-hydroxymethyl-2-methylpyrimidine diphosphate + 2-(2-Carboxy-4-methylthiazol-5-yl)ethyl phosphate <=> Thiamin monophosphate. 4-Amino-5-hydroxymethyl-2-methylpyrimidine diphosphate + 2-(2-Carboxy-4-methylthiazol-5-yl)ethyl phosphate <=> Thiamin monophosphate + Diphosphate + CO2 (R10712, EC 2.5.1.3). Catalysed by hydroxymethylpyrimidine kinase / phosphomethylpyrimidine kinase / thiamine-phosphate diphosphorylase: THMB_0809.
Step 9: Thiamin monophosphate <=> Thiamin diphosphate. Reaction R00617. No gene is listed for this step.

## Guanine ribonucleotide biosynthesis, IMP => GDP,GTP (module M00050, partly present)
Step 1: IMP <=> Xanthosine 5'-phosphate. IMP + NAD+ + H2O <=> Xanthosine 5'-phosphate + NADH + H+ (R01130, EC 1.1.1.205). Catalysed by IMP dehydrogenase: THMB_1372.
Step 2: Xanthosine 5'-phosphate <=> GMP. ATP + Xanthosine 5'-phosphate + Ammonia <=> AMP + Diphosphate + GMP (R01230, EC 6.3.5.2). Catalysed by GMP synthase (glutamine-hydrolysing): guaA (THMB_1865). Alternatively: ATP + Xanthosine 5'-phosphate + L-Glutamine + H2O <=> AMP + Diphosphate + GMP + L-Glutamate (R01231, EC 6.3.5.2). Catalysed by GMP synthase (glutamine-hydrolysing): guaA.
Step 3: GMP <=> GDP. ATP + GMP <=> ADP + GDP (R00332, EC 2.7.4.8). Catalysed by guanylate kinase: THMB_1731.
Step 4: GDP <=> GTP. Reaction R00330. No gene is listed for this step.

## Pantothenate biosynthesis, valine/L-aspartate => pantothenate (module M00119, partly present)
Step 1: L-Valine <=> 3-Methyl-2-oxobutanoic acid. Reaction R01214 (THMB_0852), as in step 5 of module M00019.
Step 2: 3-Methyl-2-oxobutanoic acid <=> 2-Dehydropantoate. 5,10-Methylenetetrahydrofolate + 3-Methyl-2-oxobutanoic acid + H2O <=> Tetrahydrofolate + 2-Dehydropantoate (R01226, EC 2.1.2.11). Catalysed by 3-methyl-2-oxobutanoate hydroxymethyltransferase: THMB_1770.
Step 3: 2-Dehydropantoate <=> (R)-Pantoate. Reaction R02472. No gene is listed for this step.
Step 4: New starting compound: L-Aspartate <=> beta-Alanine. L-Aspartate <=> beta-Alanine + CO2 (R00489, EC 4.1.1.11). Catalysed by aspartate 1-decarboxylase: THMB_0961.
Step 5: (R)-Pantoate + beta-Alanine <=> Pantothenate. ATP + (R)-Pantoate + beta-Alanine <=> AMP + Diphosphate + Pantothenate (R02473, EC 6.3.2.1). Catalysed by pantoate--beta-alanine ligase: THMB_1099.

## Tyrosine biosynthesis, chorismate => HPP => tyrosine (module M00025, partly present)
Step 1: Chorismate <=> Prephenate (R01715, EC 5.4.99.5). Catalysed by chorismate mutase / prephenate dehydratase: THMB_0150.
Step 2: Prephenate <=> 3-(4-Hydroxyphenyl)pyruvate. Prephenate + NAD+ <=> 3-(4-Hydroxyphenyl)pyruvate + CO2 + NADH + H+ (R01728, EC 1.3.1.12). Catalysed by prephenate dehydrogenase: THMB_0352.
Step 3: 3-(4-Hydroxyphenyl)pyruvate <=> L-Tyrosine. L-Tyrosine + 2-Oxoglutarate <=> 3-(4-Hydroxyphenyl)pyruvate + L-Glutamate (R00734, EC 2.6.1.1, 2.6.1.9). Catalysed by aspartate aminotransferase: THMB_1280, THMB_1740; histidinol-phosphate aminotransferase: THMB_1062.

## C10-C20 isoprenoid biosynthesis, bacteria (module M00364, partly present)
Step 1: Dimethylallyl diphosphate + Isopentenyl diphosphate <=> Geranyl diphosphate. Dimethylallyl diphosphate + Isopentenyl diphosphate <=> Diphosphate + Geranyl diphosphate (R01658, EC 2.5.1.1). Catalysed by geranylgeranyl diphosphate synthase, type II: THMB_0157.
Step 2: Geranyl diphosphate + Isopentenyl diphosphate <=> trans,trans-Farnesyl diphosphate. Geranyl diphosphate + Isopentenyl diphosphate <=> Diphosphate + trans,trans-Farnesyl diphosphate (R02003, EC 2.5.1.10). Catalysed by geranylgeranyl diphosphate synthase, type II: THMB_0157.
Step 3: trans,trans-Farnesyl diphosphate + Isopentenyl diphosphate <=> Geranylgeranyl diphosphate. trans,trans-Farnesyl diphosphate + Isopentenyl diphosphate <=> Diphosphate + Geranylgeranyl diphosphate (R02061, EC 2.5.1.29). Catalysed by geranylgeranyl diphosphate synthase, type II: THMB_0157.

## Adenine ribonucleotide biosynthesis, IMP => ADP,ATP (module M00049, partly present)
Step 1: IMP <=> N6-(1,2-Dicarboxyethyl)-AMP. GTP + IMP + L-Aspartate <=> GDP + Orthophosphate + N6-(1,2-Dicarboxyethyl)-AMP (R01135, EC 6.3.4.4). Catalysed by adenylosuccinate synthase: THMB_1119.
Step 2: N6-(1,2-Dicarboxyethyl)-AMP <=> AMP. N6-(1,2-Dicarboxyethyl)-AMP <=> Fumarate + AMP (R01083, EC 4.3.2.2). Catalysed by adenylosuccinate lyase: THMB_1118.
Step 3: AMP <=> ADP. ATP + AMP <=> 2 ADP (R00127, EC 2.7.4.3). Catalysed by adenylate kinase: THMB_1511.
Step 4: ADP <=> ATP. Reaction R00331. No gene is listed for this step.

## Pyrimidine ribonucleotide biosynthesis, UMP => UDP/UTP,CDP/CTP (module M00052, partly present)
Step 1: UMP <=> UDP. ATP + UMP <=> ADP + UDP (R00158, EC 2.7.4.22). Catalysed by uridylate kinase: pyrH (THMB_1644).
Step 2: UDP <=> UTP. Reaction R00156. No gene is listed for this step.
Step 3: UTP <=> CTP. ATP + UTP + Ammonia <=> ADP + Orthophosphate + CTP (R00571, EC 6.3.4.2). Catalysed by CTP synthase: pyrG (THMB_0822). Alternatively: ATP + UTP + L-Glutamine + H2O <=> ADP + Orthophosphate + CTP + L-Glutamate (R00573, EC 6.3.4.2). Catalysed by CTP synthase: pyrG.
Step 4: CTP <=> CDP. Reaction R00570. No gene is listed for this step.

## Isoleucine biosynthesis, pyruvate => 2-oxobutanoate (module M00535, partly present)
Step 1: Pyruvate <=> (R)-2-Methylmalate. Reaction R07399. No gene is listed for this step.
Step 2: (R)-2-Methylmalate <=> 2-Methylmaleate. (R)-2-Methylmalate <=> 2-Methylmaleate + H2O (R03896, EC 4.2.1.35). Catalysed by 3-isopropylmalate/(R)-2-methylmalate dehydratase large subunit: THMB_0298, THMB_0567; 3-isopropylmalate/(R)-2-methylmalate dehydratase small subunit: THMB_0299, THMB_0568.
Step 3: 2-Methylmaleate <=> D-erythro-3-Methylmalate. 2-Methylmaleate + H2O <=> D-erythro-3-Methylmalate (R03898, EC 4.2.1.35). Catalysed by 3-isopropylmalate/(R)-2-methylmalate dehydratase large subunit: THMB_0298, THMB_0567; 3-isopropylmalate/(R)-2-methylmalate dehydratase small subunit: THMB_0299, THMB_0568.
Step 4: D-erythro-3-Methylmalate <=> 2-Oxobutanoate. 2-Oxobutanoate + CO2 + NADH + H+ <=> D-erythro-3-Methylmalate + NAD+ (R00994, EC 1.1.1.85). Catalysed by 3-isopropylmalate dehydrogenase: THMB_0569.

## Thiamine salvage pathway, HMP/HET => TMP (module M00899, partly present)
Step 1: 5-(2-Hydroxyethyl)-4-methylthiazole <=> 4-Methyl-5-(2-phosphooxyethyl)thiazole. Reaction R04448. No gene is listed for this step.
Step 2: New starting compound: 4-Amino-5-hydroxymethyl-2-methylpyrimidine <=> 4-Amino-2-methyl-5-(phosphooxymethyl)pyrimidine. ATP + 4-Amino-5-hydroxymethyl-2-methylpyrimidine <=> ADP + 4-Amino-2-methyl-5-(phosphooxymethyl)pyrimidine (R03471, EC 2.7.1.49). Catalysed by hydroxymethylpyrimidine kinase / phosphomethylpyrimidine kinase / thiamine-phosphate diphosphorylase: THMB_0809.
Step 3: 4-Amino-2-methyl-5-(phosphooxymethyl)pyrimidine <=> 4-Amino-5-hydroxymethyl-2-methylpyrimidine diphosphate. Reaction R04509 (THMB_0809), as in step 7 of module M00127.
Step 4: 4-Amino-5-hydroxymethyl-2-methylpyrimidine diphosphate + 4-Methyl-5-(2-phosphooxyethyl)thiazole <=> Thiamin monophosphate. 4-Amino-5-hydroxymethyl-2-methylpyrimidine diphosphate + 4-Methyl-5-(2-phosphooxyethyl)thiazole <=> Diphosphate + Thiamin monophosphate (R03223, EC 2.5.1.3). Catalysed by hydroxymethylpyrimidine kinase / phosphomethylpyrimidine kinase / thiamine-phosphate diphosphorylase: THMB_0809.

## UDP-ManNAc3NAcA biosynthesis, UDP-GlcNAc => UDP-ManNAc3NAcA (module M01035, partly present)
Step 1: UDP-N-acetyl-alpha-D-glucosamine <=> UDP-N-acetyl-2-amino-2-deoxy-D-glucuronate. UDP-N-acetyl-alpha-D-glucosamine + 2 NAD+ + H2O <=> UDP-N-acetyl-2-amino-2-deoxy-D-glucuronate + 2 NADH + 2 H+ (R00421, EC 1.1.1.136). Catalysed by UDP-N-acetyl-D-glucosamine dehydrogenase: THMB_0598.
Step 2: UDP-N-acetyl-2-amino-2-deoxy-D-glucuronate <=> UDP-2-acetamido-2-deoxy-alpha-D-ribo-hex-3-uluronate. UDP-N-acetyl-2-amino-2-deoxy-D-glucuronate + NAD+ <=> UDP-2-acetamido-2-deoxy-alpha-D-ribo-hex-3-uluronate + NADH + H+ (R10140, EC 1.1.1.335). Catalysed by UDP-N-acetyl-2-amino-2-deoxyglucuronate dehydrogenase: THMB_0600.
Step 3: UDP-2-acetamido-2-deoxy-alpha-D-ribo-hex-3-uluronate <=> UDP-2-acetamido-3-amino-2,3-dideoxy-alpha-D-glucuronate. Reaction R10141. No gene is listed for this step.
Step 4: UDP-2-acetamido-3-amino-2,3-dideoxy-alpha-D-glucuronate <=> UDP-2,3-diacetamido-2,3-dideoxy-alpha-D-glucuronate. Reaction R10100. No gene is listed for this step.
Step 5: UDP-2,3-diacetamido-2,3-dideoxy-alpha-D-glucuronate <=> UDP-2,3-diacetamido-2,3-dideoxy-alpha-D-mannuronate (R09600, EC 5.1.3.23). Catalysed by UDP-GlcNAc3NAcA epimerase: THMB_0626.

## Serine biosynthesis, glycerate-3P => serine (module M00020, partly present)
Step 1: 3-Phospho-D-glycerate <=> 3-Phosphonooxypyruvate. 3-Phospho-D-glycerate + NAD+ <=> 3-Phosphonooxypyruvate + NADH + H+ (R01513, EC 1.1.1.95). Catalysed by D-3-phosphoglycerate dehydrogenase / 2-oxoglutarate reductase: THMB_0334.
Step 2: 3-Phosphonooxypyruvate <=> O-Phospho-L-serine. Reaction R04173. No gene is listed for this step.
Step 3: O-Phospho-L-serine <=> L-Serine. O-Phospho-L-serine + H2O <=> L-Serine + Orthophosphate (R00582, EC 3.1.3.3). Catalysed by phosphoserine phosphatase: THMB_1400.

## Methionine degradation (module M00035, partly present)
Step 1: L-Methionine <=> S-Adenosyl-L-methionine. Orthophosphate + Diphosphate + S-Adenosyl-L-methionine <=> ATP + L-Methionine + H2O (R00177, EC 2.5.1.6). Catalysed by S-adenosylmethionine synthetase: THMB_1699.
Step 2: S-Adenosyl-L-methionine <=> S-Adenosyl-L-homocysteine. Reaction R04858. No gene is listed for this step.
Step 3: S-Adenosyl-L-homocysteine <=> L-Homocysteine. S-Adenosyl-L-homocysteine + H2O <=> Adenosine + L-Homocysteine (R00192, EC 3.13.2.1). Catalysed by adenosylhomocysteinase: THMB_0168.
Step 4: L-Serine + L-Homocysteine <=> L-Cystathionine. Reaction R01290. No gene is listed for this step.

## Polyamine biosynthesis, arginine => agmatine => putrescine => spermidine (module M00133, partly present)
Step 1: L-Arginine <=> Agmatine. Reaction R00566. No gene is listed for this step.
Step 2: Agmatine <=> Putrescine. Reaction R01157. No gene is listed for this step.
Step 3: New starting compound: S-Adenosyl-L-methionine <=> S-Adenosylmethioninamine. S-Adenosyl-L-methionine + H+ <=> S-Adenosylmethioninamine + CO2 (R00178, EC 4.1.1.50). Catalysed by S-adenosylmethionine decarboxylase: THMB_0670.
Step 4: S-Adenosylmethioninamine + Putrescine <=> Spermidine. S-Adenosylmethioninamine + Putrescine <=> 5'-Methylthioadenosine + Spermidine (R01920, EC 2.5.1.16). Catalysed by spermidine synthase: THMB_0669.

## Guanine ribonucleotide degradation, GMP => Urate (module M00959, partly present)
Step 1: GMP <=> Guanosine. GMP + H2O <=> Guanosine + Orthophosphate (R01227, EC 3.1.3.5). Catalysed by 5'/3'-nucleotidase: THMB_1703; 5'-nucleotidase / UDP-sugar diphosphatase: THMB_1928.
Step 2: Guanosine <=> Guanine. Guanosine + Orthophosphate <=> Guanine + alpha-D-Ribose 1-phosphate (R02147, EC 2.4.2.1). Catalysed by purine-nucleoside phosphorylase: THMB_1636, THMB_1779.
Step 3: Guanine <=> Xanthine. Reaction R01676. No gene is listed for this step.
Step 4: Xanthine <=> Urate. Reaction R02103 or R02107. No gene is listed for this step.

## Further reactions
* Malonyl-CoA + Acyl-carrier protein <=> Malonyl-[acyl-carrier protein]. Malonyl-CoA + Acyl-carrier protein <=> CoA + Malonyl-[acyl-carrier protein] (R01626, EC 2.3.1.39). Catalysed by [acyl-carrier-protein] S-malonyltransferase: THMB_0817.
* Pyruvate <=> Phosphoenolpyruvate. ATP + Pyruvate + Orthophosphate <=> AMP + Phosphoenolpyruvate + Diphosphate (R00206, EC 2.7.9.1). Catalysed by pyruvate, orthophosphate dikinase: THMB_0279.
* 2-Oxoglutarate <=> L-Glutamate. L-Glutamate + NADP+ + H2O <=> 2-Oxoglutarate + Ammonia + NADPH + H+ (R00248, EC 1.4.1.13, 1.4.1.3). Catalysed by glutamate dehydrogenase (NAD(P)+): THMB_1037; glutamate synthase (NADPH) small chain: THMB_1243, THMB_1681.
* D-Erythrose 4-phosphate + Glycerone phosphate <=> Sedoheptulose 1,7-bisphosphate. Sedoheptulose 1,7-bisphosphate <=> Glycerone phosphate + D-Erythrose 4-phosphate (R01829, EC 4.1.2.13). Catalysed by fructose-bisphosphate aldolase, class II: kbaY.
* 5'-Methylthioadenosine <=> 5-Methylthio-D-ribose. 5'-Methylthioadenosine + H2O <=> Adenine + 5-Methylthio-D-ribose (R01401, EC 3.2.2.9). Catalysed by adenosylhomocysteine nucleosidase: THMB_1152.
* S-Methyl-5-thio-D-ribose 1-phosphate <=> S-Methyl-5-thio-D-ribulose 1-phosphate (R04420, EC 5.3.1.23). Catalysed by methylthioribose-1-phosphate isomerase: THMB_0933.
* L-2-Aminoadipate <=> 2-Oxoadipate. L-2-Aminoadipate + 2-Oxoglutarate <=> 2-Oxoadipate + L-Glutamate (R01939, EC 2.6.1.39). Catalysed by 2-aminoadipate transaminase: THMB_1154.
* Hydroxypyruvate <=> D-Glycerate. D-Glycerate + NAD+ <=> Hydroxypyruvate + NADH + H+ (R01388, EC 1.1.1.81). Catalysed by hydroxypyruvate reductase: THMB_1430.
* D-Glycerate <=> 2-Phospho-D-glycerate. D-Glycerate + ATP <=> 2-Phospho-D-glycerate + ADP (R08572, EC 2.7.1.165). Catalysed by glycerate 2-kinase: THMB_1620.
* L-Glutamate <=> L-Glutamyl-tRNA(Glu). tRNA(Glu) + L-Glutamate + ATP <=> L-Glutamyl-tRNA(Glu) + Diphosphate + AMP (R05578, EC 6.1.1.17, 6.1.1.24). Catalysed by glutamyl-tRNA synthetase: THMB_1925; nondiscriminating glutamyl-tRNA synthetase: THMB_1376.
* Glyoxylate + L-Glutamate <=> 2-Oxoglutarate + Glycine. Glycine + 2-Oxoglutarate <=> Glyoxylate + L-Glutamate (R00372, EC 2.6.1.-). Catalysed by 2-aminoadipate transaminase: THMB_1154.
* Glyoxylate <=> Glycine. L-Alanine + Glyoxylate <=> Pyruvate + Glycine (R00369, EC 2.6.1.-). Catalysed by 2-aminoadipate transaminase: THMB_1154.
* Hydroxypyruvate <=> D-Glycerate. D-Glycerate + NADP+ <=> Hydroxypyruvate + NADPH + H+ (R01392, EC 1.1.1.81). Catalysed by hydroxypyruvate reductase: THMB_1430.
* Uridine <=> alpha-D-Ribose 1-phosphate. Uridine + Orthophosphate <=> Uracil + alpha-D-Ribose 1-phosphate (R01876, EC 2.4.2.2). Catalysed by pyrimidine-nucleoside phosphorylase: deoA (THMB_1694).
* 1,4-Dihydroxy-2-naphthoate + all-trans-Polyprenyl diphosphate <=> Demethylmenaquinol. all-trans-Polyprenyl diphosphate + 1,4-Dihydroxy-2-naphthoate <=> Demethylmenaquinol + Diphosphate + CO2 (R10757, EC 2.5.1.74). Catalysed by 1,4-dihydroxy-2-naphthoate polyprenyltransferase: THMB_1562.
* Demethylmenaquinol <=> Menaquinol. Demethylmenaquinol + S-Adenosyl-L-methionine <=> Menaquinol + S-Adenosyl-L-homocysteine (R09736, EC 2.1.1.163). Catalysed by demethylmenaquinone methyltransferase / 2-methoxy-6-polyprenyl-1,4-benzoquinol methylase: THMB_0772.
* 2-Methoxy-6-all-trans-polyprenyl-1,4-benzoquinol <=> 5-Methoxy-2-methyl-3-(all-trans-polyprenyl)benzene-1,4-diol. S-Adenosyl-L-methionine + 2-Methoxy-6-all-trans-polyprenyl-1,4-benzoquinol <=> S-Adenosyl-L-homocysteine + 5-Methoxy-2-methyl-3-(all-trans-polyprenyl)benzene-1,4-diol (R09737, EC 2.1.1.201). Catalysed by demethylmenaquinone methyltransferase / 2-methoxy-6-polyprenyl-1,4-benzoquinol methylase: THMB_0772.
* beta-D-Glucuronoside <=> D-Glucuronate. H2O + beta-D-Glucuronoside <=> D-Glucuronate + Alcohol (R01478, EC 3.2.1.31). Catalysed by beta-glucuronidase: THMB_1084.
* D-Xylulose <=> D-Xylulose 5-phosphate. ATP + D-Xylulose <=> ADP + D-Xylulose 5-phosphate (R01639, EC 2.7.1.17). Catalysed by xylulokinase: THMB_0112.
* Cob(II)yrinate a,c diamide <=> Adenosyl cobyrinate a,c diamide. 2 ATP + 2 Cob(II)yrinate a,c diamide + [Reduced NADPH---hemoprotein reductase] <=> 2 Triphosphate + 2 Adenosyl cobyrinate a,c diamide + [Oxidized NADPH---hemoprotein reductase] (R12184, EC 2.5.1.17). Catalysed by cob(I)alamin adenosyltransferase: THMB_1496.
* (GlcA)2 (GlcNAc)1 (S)1 <=> (GlcA)1 (GlcNAc)1 (S)1. G13040 + H2O <=> G09660 + D-Glucuronate (R07818, EC 3.2.1.31). Catalysed by beta-glucuronidase: THMB_1084.
* Oxaloacetate + Propanoyl-CoA <=> 2-Methylcitrate. 2-Methylcitrate + CoA <=> Propanoyl-CoA + Oxaloacetate + H2O (R00931, EC 2.3.3.5). Catalysed by 2-methylcitrate synthase: THMB_0297.
* ADP <=> dADP. dADP + Thioredoxin disulfide + H2O <=> Thioredoxin + ADP (R02017, EC 1.17.4.1). Catalysed by ribonucleoside-diphosphate reductase alpha chain: THMB_0114.
* GDP <=> dGDP. dGDP + Thioredoxin disulfide + H2O <=> GDP + Thioredoxin (R02019, EC 1.17.4.1). Catalysed by ribonucleoside-diphosphate reductase alpha chain: THMB_0114.
* CDP <=> dCDP. dCDP + Thioredoxin disulfide + H2O <=> Thioredoxin + CDP (R02024, EC 1.17.4.1). Catalysed by ribonucleoside-diphosphate reductase alpha chain: THMB_0114.
* UDP <=> dUDP. dUDP + Thioredoxin disulfide + H2O <=> Thioredoxin + UDP (R02018, EC 1.17.4.1). Catalysed by ribonucleoside-diphosphate reductase alpha chain: THMB_0114.
* L-Leucine <=> 4-Methyl-2-oxopentanoate. L-Leucine + 2-Oxoglutarate <=> 4-Methyl-2-oxopentanoate + L-Glutamate (R01090, EC 2.6.1.42). Catalysed by branched-chain amino acid aminotransferase: THMB_0852.
* Oxaloacetate <=> L-Aspartate. L-Aspartate + 2-Oxoglutarate <=> Oxaloacetate + L-Glutamate (R00355, EC 2.6.1.1). Catalysed by aspartate aminotransferase: THMB_1280, THMB_1740.
* Anthraniloyl-CoA <=> 2-Methylquinolin-4-ol. Anthraniloyl-CoA + 2 Malonyl-CoA <=> 2-Methylquinolin-4-ol + 3 CO2 + 3 CoA (R12049, EC 2.3.1.-). Catalysed by acyl carrier protein: THMB_0171, THMB_0677.
* Indoleglycerol phosphate <=> Indole. Indoleglycerol phosphate <=> Indole + D-Glyceraldehyde 3-phosphate (R02340, EC 4.2.1.20). Catalysed by tryptophan synthase alpha chain: THMB_0132; tryptophan synthase beta chain: THMB_0133; tryptophan synthase beta chain: THMB_0552.
* CO2 <=> CO. CO + H2O + 2 Oxidized ferredoxin <=> CO2 + 2 Reduced ferredoxin + 2 H+ (R07157, EC 1.2.7.4). Catalysed by anaerobic carbon-monoxide dehydrogenase iron sulfur subunit: THMB_0401.
* IMP <=> Inosine. IMP + H2O <=> Inosine + Orthophosphate (R01126, EC 3.1.3.5). Catalysed by 5'/3'-nucleotidase: THMB_1703; 5'-nucleotidase / UDP-sugar diphosphatase: THMB_1928.
* AMP <=> Adenosine. AMP + H2O <=> Adenosine + Orthophosphate (R00183, EC 3.1.3.5). Catalysed by 5'/3'-nucleotidase: THMB_1703; 5'-nucleotidase / UDP-sugar diphosphatase: THMB_1928.
* Inosine <=> Hypoxanthine. Inosine + Orthophosphate <=> Hypoxanthine + alpha-D-Ribose 1-phosphate (R01863, EC 2.4.2.1). Catalysed by purine-nucleoside phosphorylase: THMB_1636, THMB_1779.
* Thiamin monophosphate <=> Thiamine. Thiamin monophosphate + H2O <=> Thiamine + Orthophosphate (R02135, EC 3.1.3.1, 3.1.3.100). Catalysed by alkaline phosphatase: THMB_0151; ribosome biogenesis GTPase / thiamine phosphate phosphatase: THMB_1759.
* Thiamine <=> Thiamin diphosphate. ATP + Thiamine <=> AMP + Thiamin diphosphate (R00619, EC 2.7.6.2). Catalysed by thiamine pyrophosphokinase: THMB_0910.
* N-Formimino-L-glutamate <=> L-Glutamate. 5-Formiminotetrahydrofolate + L-Glutamate <=> Tetrahydrofolate + N-Formimino-L-glutamate (R02287, EC 2.1.2.5). Catalysed by glutamate formiminotransferase / 5-formyltetrahydrofolate cyclo-ligase: THMB_0864.
* Dethiobiotin <=> Biotin. Dethiobiotin + Sulfur donor + 2 S-Adenosyl-L-methionine + 2 e- + 2 H+ <=> Biotin + 2 L-Methionine + 2 5'-Deoxyadenosine (R01078, EC 2.8.1.6). Catalysed by biotin synthase: THMB_1294.
* L-Threonine <=> 2-Oxobutanoate. L-Threonine <=> 2-Oxobutanoate + Ammonia (R00996, EC 4.3.1.19). Catalysed by threonine dehydratase: THMB_0364.
* S-Adenosyl-L-homocysteine <=> S-Ribosyl-L-homocysteine. S-Adenosyl-L-homocysteine + H2O <=> S-Ribosyl-L-homocysteine + Adenine (R00194, EC 3.2.2.9). Catalysed by adenosylhomocysteine nucleosidase: THMB_1152.
* 7,8-Dihydroneopterin 3'-triphosphate <=> 6-Pyruvoyltetrahydropterin. 7,8-Dihydroneopterin 3'-triphosphate <=> 6-Pyruvoyltetrahydropterin + Triphosphate (R04286, EC 4.2.3.12). Catalysed by 6-pyruvoyltetrahydropterin/6-carboxytetrahydropterin synthase: THMB_0034.
* dUMP <=> dTMP. 5,10-Methylenetetrahydrofolate + dUMP + NADPH + H+ <=> Tetrahydrofolate + dTMP + NADP+ (R06613, EC 2.1.1.148). Catalysed by thymidylate synthase (FAD): THMB_0455.
* dTMP <=> dTDP. ATP + dTMP <=> ADP + dTDP (R02094, EC 2.7.4.9). Catalysed by dTMP kinase: THMB_1122.
* Glycine + NAD+ <=> ADP-5-ethyl-4-methylthiazole-2-carboxylate. NAD+ + Glycine + Hydrogen sulfide <=> Nicotinamide + ADP-5-ethyl-4-methylthiazole-2-carboxylate + 3 H2O (R12026, EC 2.4.2.59). Catalysed by sulfide-dependent adenosine diphosphate thiazole synthase: THMB_0806.
* Ammonia <=> L-Glutamine. ATP + L-Glutamate + Ammonia <=> ADP + Orthophosphate + L-Glutamine (R00253, EC 6.3.1.2). Catalysed by glutamine synthetase: THMB_0966.
* (2R)-O-Phospho-3-sulfolactate <=> (2R)-3-Sulfolactate. (2R)-O-Phospho-3-sulfolactate + H2O <=> (2R)-3-Sulfolactate + Orthophosphate (R05789, EC 3.1.3.71). Catalysed by 2-phosphosulfolactate phosphatase: THMB_0816.
* L-Ribulose 5-phosphate <=> D-Xylulose 5-phosphate (R05850, EC 5.1.3.4). Catalysed by L-ribulose-5-phosphate 4-epimerase: THMB_0290.
* D-Galacturonate <=> D-Tagaturonate (R01983, EC 5.3.1.12). Catalysed by glucuronate isomerase: THMB_0060.
* L-Serine <=> Pyruvate. L-Serine <=> Pyruvate + Ammonia (R00220, EC 4.3.1.19). Catalysed by threonine dehydratase: THMB_0364.
* D-Glucose 1-phosphate <=> dTDP-glucose. dTTP + D-Glucose 1-phosphate <=> Diphosphate + dTDP-glucose (R02328, EC 2.7.7.24). Catalysed by glucose-1-phosphate thymidylyltransferase: THMB_0884.
* Decaprenol phosphate + UDP-N-acetyl-D-glucosamine <=> GlcNAc-pyrophosphoryldecaprenol. UDP-N-acetyl-D-glucosamine + Decaprenol phosphate <=> UMP + GlcNAc-pyrophosphoryldecaprenol (R12075, EC 2.7.8.35). Catalysed by UDP-GlcNAc:undecaprenyl-phosphate/decaprenyl-phosphate GlcNAc-1-phosphate transferase: THMB_0824, THMB_1584.
* GDP-4-dehydro-6-deoxy-D-mannose <=> GDP-4-amino-4,6-dideoxy-alpha-D-mannose. GDP-4-amino-4,6-dideoxy-alpha-D-mannose + 2-Oxoglutarate <=> GDP-4-dehydro-6-deoxy-D-mannose + L-Glutamate (R10460, EC 2.6.1.102). Catalysed by perosamine synthetase: THMB_0586.
* 1D-myo-Inositol 3-phosphate <=> myo-Inositol. 1D-myo-Inositol 3-phosphate + H2O <=> myo-Inositol + Orthophosphate (R01187, EC 3.1.3.25). Catalysed by myo-inositol-1(or 4)-monophosphatase: THMB_1444.
* 1-Acyl-sn-glycerol 3-phosphate <=> Phosphatidate. Phosphatidate + CoA <=> 1-Acyl-sn-glycerol 3-phosphate + Acyl-CoA (R02241, EC 2.3.1.51). Catalysed by 1-acyl-sn-glycerol-3-phosphate acyltransferase: THMB_1735.
* Octanoyl-[acp] <=> [Glycine cleavage system H]-N6-octanoyl-L-lysine. Octanoyl-[acp] + Glycine cleavage system H <=> [Glycine cleavage system H]-N6-octanoyl-L-lysine + Acyl-carrier protein (R12428, EC 2.3.1.181). Catalysed by lipoyl(octanoyl) transferase: THMB_0723.
* (S)-1-Pyrroline-5-carboxylate <=> L-Proline. L-Proline + NAD+ <=> (S)-1-Pyrroline-5-carboxylate + NADH + H+ (R01248, EC 1.5.1.2). Catalysed by pyrroline-5-carboxylate reductase: THMB_0592.
* Prephenate <=> Phenylpyruvate. Prephenate <=> Phenylpyruvate + H2O + CO2 (R01373, EC 4.2.1.51). Catalysed by chorismate mutase / prephenate dehydratase: THMB_0150.
* Phenylpyruvate <=> L-Phenylalanine. L-Phenylalanine + 2-Oxoglutarate <=> Phenylpyruvate + L-Glutamate (R00694, EC 2.6.1.1, 2.6.1.9). Catalysed by aspartate aminotransferase: THMB_1280, THMB_1740; histidinol-phosphate aminotransferase: THMB_1062.
* Phosphatidate <=> CDP-diacylglycerol. CTP + Phosphatidate <=> Diphosphate + CDP-diacylglycerol (R01799, EC 2.7.7.41). Catalysed by phosphatidate cytidylyltransferase: THMB_1426.
* L-Ornithine <=> D-Ornithine (R00672, EC 5.1.1.12). Catalysed by ornithine racemase: THMB_1637.
* L-Arogenate <=> L-Phenylalanine. L-Arogenate <=> L-Phenylalanine + H2O + CO2 (R00691, EC 4.2.1.51). Catalysed by chorismate mutase / prephenate dehydratase: THMB_0150.
